Pathway: Valine, leucine and isoleucine biosynthesis - Streptococcus intermedius C270
KEGG pathway siu00290
Organism: Streptococcus intermedius C270 (Prokaryotes > Bacteria > Bacilli > Streptococcus)
Derived from the reference map by orthology, which does not show that the pathway is active here.
Class: Metabolism > Amino acid metabolism

Reactions
* Pyruvate => (S)-2-Acetolactate. (S)-2-Acetolactate + CO2 <=> 2 Pyruvate (R00226, EC 2.2.1.6). Catalysed by acetolactate synthase I/II/III large subunit: SII_0446.
* 3-Methyl-2-oxobutanoic acid => L-Valine. L-Valine + 2-Oxoglutarate <=> 3-Methyl-2-oxobutanoic acid + L-Glutamate (R01214, EC 2.6.1.42). Catalysed by branched-chain amino acid aminotransferase: SII_0836.
* 2-Oxobutanoate => (S)-2-Aceto-2-hydroxybutanoate. Pyruvate + 2-Oxobutanoate <=> (S)-2-Aceto-2-hydroxybutanoate + CO2 (R08648, EC 2.2.1.6). Catalysed by acetolactate synthase I/II/III large subunit: SII_0446.
* (S)-3-Methyl-2-oxopentanoic acid => L-Isoleucine. L-Isoleucine + 2-Oxoglutarate <=> (S)-3-Methyl-2-oxopentanoic acid + L-Glutamate (R02199, EC 2.6.1.42). Catalysed by branched-chain amino acid aminotransferase: SII_0836.
* 3-Methyl-2-oxobutanoic acid <=> L-Valine. L-Valine + Pyruvate <=> 3-Methyl-2-oxobutanoic acid + L-Alanine (R01215, EC 2.6.1.66). Catalysed by alanine-synthesizing transaminase: aspC (SII_1462).
* L-Leucine <=> 4-Methyl-2-oxopentanoate. L-Leucine + 2-Oxoglutarate <=> 4-Methyl-2-oxopentanoate + L-Glutamate (R01090, EC 2.6.1.42). Catalysed by branched-chain amino acid aminotransferase: SII_0836.
